One subsystem of AGORA2 Escherichia coli KTE37, a genome-scale metabolic model of Escherichia coli KTE37, version 2.01: 36 reactions and 65 genes.

1. 6-phospho-beta-glucosidase, EC 3.2.1.86
   H2O + Salicin 6-phosphate => 2-(Hydroxymethyl)phenol + D-Glucose 6-phosphate  (cytosol)
   Genes: WP_001571859.1 or WG5_RS23360 or WP_001571521.1 or WG5_RS08370 or WP_000110354.1 or WP_000012602.1
   MetaNetX MNXR68225

2. alpha-D-Glucose 6-phosphate ketol-isomerase, EC 5.3.1.9
   D-Glucose 6-phosphate <=> beta-D-glucose 6-phosphate  (cytosol)
   Genes: WG5_RS17090 or WP_000789981.1
   MetaNetX MNXR69084

3. beta-D-Glucose 6-phosphate ketol-isomerase, EC 5.3.1.9
   beta-D-glucose 6-phosphate <=> D-Fructose 6-phosphate  (cytosol)
   Genes: WG5_RS17090 or WP_000789981.1
   MetaNetX MNXR82946

4. Phosphofructokinase, EC 2.7.1.11
   ATP + D-Fructose 6-phosphate => ADP + D-Fructose 1,6-bisphosphate + H+  (cytosol)
   Genes: 1169354.3.1849_23.peg or 1169354.3.4988_22.peg
   MetaNetX MNXR102507

5. Fructose-Bisphosphate Aldolase, EC 4.1.2.13
   D-Fructose 1,6-bisphosphate <=> Dihydroxyacetone phosphate + Glyceraldehyde 3-phosphate  (cytosol)
   Genes: 1169354.3.2336_4.peg or 1169354.3.3764_5.peg or 1169354.3.4475_5.peg
   Rhea 14732; KEGG R01068; MetaNetX MNXR99459

6. Triose-Phosphate Isomerase, EC 5.3.1.1
   Dihydroxyacetone phosphate <=> Glyceraldehyde 3-phosphate  (cytosol)
   Genes: 1169354.3.4991_45.peg
   KEGG R01015; MetaNetX MNXR104918

7. Glyceraldehyde-3-Phosphate Dehydrogenase, EC 1.2.1.12, 1.2.1.59
   Glyceraldehyde 3-phosphate + NAD+ + phosphate <=> 3-Phospho-D-glyceroyl phosphate + H+ + NADH  (cytosol)
   Genes: 1169354.3.1519_11.peg
   Rhea 10303; KEGG R01061; MetaNetX MNXR100040

8. Acylphosphatase, EC 3.6.1.7
   3-Phospho-D-glyceroyl phosphate + H2O => 3-Phospho-D-glycerate + H+ + phosphate  (cytosol)
   Genes: WG5_RS03445
   KEGG R01515; MetaNetX MNXR95410

9. Phosphoglycerate Kinase, EC 2.7.2.3
   3-Phospho-D-glycerate + ATP <=> 3-Phospho-D-glyceroyl phosphate + ADP  (cytosol)
   Genes: 1169354.3.3765_30.peg
   Rhea 14804; KEGG R01512; MetaNetX MNXR102538

10. Diphosphoglyceromutase, EC 5.4.2.4
   3-Phospho-D-glyceroyl phosphate <=> 2,3-bisphosphonato-D-glycerate(5-) + H+  (cytosol)
   Genes: WG5_RS05285
   MetaNetX MNXR97765

11. Phosphoglycerate Mutase, EC 5.4.2.1, 5.4.2.11, 5.4.2.12
   D-Glycerate 2-phosphate <=> 3-Phospho-D-glycerate  (cytosol)
   Genes: 1169354.3.104_33.peg or 1169354.3.917_33.peg
   Rhea 15904; KEGG R01518; MetaNetX MNXR102547

12. Fructose-Bisphosphatase, EC 3.1.3.11
   D-Fructose 1,6-bisphosphate + H2O => D-Fructose 6-phosphate + phosphate  (cytosol)
   Genes: 1169354.3.3774_10.peg or 1169354.3.4997_10.peg or 1169354.3.5399_8.peg
   MetaNetX MNXR99465

13. Glucose-6-Phosphate Isomerase, EC 5.3.1.9
   D-Glucose 6-phosphate <=> D-Fructose 6-phosphate  (cytosol)
   Genes: 1169354.3.5107_27.peg
   MetaNetX MNXR102535

14. Phosphoglucomutase, EC 5.4.2.2, 5.4.2.5, 5.4.2.8
   D-Glucose 1-phosphate <=> D-Glucose 6-phosphate  (cytosol)
   Genes: WP_001330081.1 or WG5_RS11960
   KEGG R08639; MetaNetX MNXR102548

15. Salicin 6 phosphate glucohydrolase, EC 3.2.1.86
   H2O + Salicin 6-phosphate => 2-(Hydroxymethyl)phenol + beta-D-glucose 6-phosphate  (cytosol)
   Genes: WG5_RS24270 or (WP_000012602.1 or WP_000110354.1 or WP_001571521.1 or WG5_RS08370 or WG5_RS23360 or WP_001571859.1) or (WP_001571521.1 or WG5_RS08370 or WG5_RS23360 or WP_001571859.1 or WP_000012602.1 or WP_000110354.1)
   MetaNetX MNXR54928

16. Arbutin 6-phosphate glucohydrolase, EC 3.2.1.86
   Arbutin 6-phosphate + H2O => D-Glucose 6-phosphate + Hydroquinone  (cytosol)
   Genes: WG5_RS23360 or WP_001571859.1 or WG5_RS08370 or WP_001571521.1 or WP_000110354.1 or WP_000012602.1
   MetaNetX MNXR80352

17. Arbutin 6-phosphate glucohydrolase, EC 3.2.1.86
   Arbutin 6-phosphate + H2O => beta-D-glucose 6-phosphate + Hydroquinone  (cytosol)
   Genes: WG5_RS24270 or (WP_001571521.1 or WG5_RS08370 or WP_001571859.1 or WG5_RS23360 or WP_000012602.1 or WP_000110354.1) or (WP_001571859.1 or WG5_RS23360 or WP_001571521.1 or WG5_RS08370 or WP_000110354.1 or WP_000012602.1)
   MetaNetX MNXR79708

18. alcohol dehydrogenase (ethanol), EC 1.1.1.1, 1.1.1.71
   Ethanol + NAD+ <=> Acetaldehyde + H+ + NADH  (cytosol)
   Genes: (WG5_RS04610 or WG5_RS17860 or WG5_RS08640 or WG5_RS19415 or WP_000135343.1 or WG5_RS15615 or WP_001058802.1) or (WP_001058802.1 or WG5_RS15615 or WP_000135343.1 or WG5_RS04610 or WG5_RS08640 or WG5_RS19415 or WG5_RS17860)
   Rhea 25293; KEGG R00754; MetaNetX MNXR95725

19. Aldehyde Dehydrogenase (Acetaldehyde, NAD), EC 1.2.1.3, 1.2.1.5
   Acetaldehyde + H2O + NAD+ => Acetate + 2 H+ + NADH  (cytosol)
   Genes: WP_001075686.1 or WP_000115972.1 or WP_000153502.1 or WP_000183976.1
   Rhea 25297; KEGG R00710; MetaNetX MNXR95749

20. Acetyl Coenzyme A Synthetase, EC 6.2.1.1
   Acetate + ATP + CoA => Acetyl-CoA + AMP + Diphosphate  (cytosol)
   Genes: WG5_RS16850 or WP_016235859.1
   Rhea 23179; KEGG R00235; MetaNetX MNXR95413

21. pyruvate dehydrogenase (dihydrolipoamide) reversible, EC 2.3.1.12
   S-Acetyldihydrolipoamide + CoA <=> Acetyl-CoA + dihydrolipoamide  (cytosol)
   Genes: WG5_RS24875
   MetaNetX MNXR55828

22. pyruvate dehydrogenase (dihydrolipoamide dehydrogenase), EC 1.8.1.4
   dihydrolipoamide + NAD+ => H+ + lipoamide + NADH  (cytosol)
   Genes: WG5_RS24870 or WG5_RS24870 or WG5_RS13795
   MetaNetX MNXR55548

23. aldehyde dehydrogenase D glyceraldehyde NAD
   D-Glyceraldehyde + H2O + NAD+ => D-glycerate + 2 H+ + NADH  (cytosol)
   Genes: WP_000153502.1 or WP_000183976.1 or WP_000115972.1 or WP_001075686.1

24. 6-phospho-beta-glucosidase, EC 3.2.1.86
   6-Phospho-beta-D-glucosyl-(1,4)-D-glucose + H2O => D-Glucose 6-phosphate + D-glucose  (cytosol)
   Genes: (WP_000110354.1 or WP_000012602.1 or WP_001571859.1 or WG5_RS23360 or WP_001571521.1 or WG5_RS08370) or (WG5_RS23360 or WP_001571859.1 or WP_001571521.1 or WG5_RS08370 or WP_000110354.1 or WP_000012602.1)
   MetaNetX MNXR93692

25. aldose 1-epimerase (glucose), reversible, EC 5.1.3.3
   beta D-glucose <=> D-glucose  (cytosol)
   Genes: (WG5_RS17845 or WG5_RS11645) or WG5_RS11630
   MetaNetX MNXR93728

26. Hexokinase (D-Glucose:ATP), EC 2.7.1.1, 2.7.1.2
   ATP + D-glucose => ADP + D-Glucose 6-phosphate + H+  (cytosol)
   Genes: WP_000170355.1 or WG5_RS01290
   Rhea 17828; KEGG R00299; MetaNetX MNXR100612

27. Enolase, EC 4.2.1.11
   D-Glycerate 2-phosphate <=> H2O + Phosphoenolpyruvate  (cytosol)
   Genes: 1169354.3.3611_3.peg
   Rhea 10167; KEGG R00658; MetaNetX MNXR97932

28. Pyruvate Kinase, EC 2.7.1.40
   ADP + H+ + Phosphoenolpyruvate => ATP + Pyruvate  (cytosol)
   Genes: 1169354.3.1796_36.peg or 1169354.3.2044_36.peg
   Rhea 18160; KEGG R00200; MetaNetX MNXR103371

29. L-Lactate Dehydrogenase, EC 1.1.1.27
   L-lactate + NAD+ <=> H+ + NADH + Pyruvate  (cytosol)
   Genes: WG5_RS19340 or WG5_RS19340
   Rhea 23447; KEGG R00703; MetaNetX MNXR101040

30. phosphoenolpyruvate synthase, EC 2.7.9.2
   ATP + H2O + Pyruvate => AMP + 2 H+ + Phosphoenolpyruvate + phosphate  (cytosol)
   Genes: WP_000069376.1 or WG5_RS07445
   MetaNetX MNXR4414

31. fructose-1-phosphate kinase, EC 2.7.1.56
   ATP + D-Fructose 1-phosphate => ADP + D-Fructose 1,6-bisphosphate + H+  (cytosol)
   Genes: ((WP_000091263.1 or WG5_RS02345) and unknown gene) or (WG5_RS11640 or WP_000053406.1)
   MetaNetX MNXR2301

32. Glucose-1-phosphatase, irreversible
   D-Glucose 1-phosphate + H2O => D-glucose + phosphate  (cytosol)
   Genes: WG5_RS10450 or WG5_RS03575

33. glucose-1-phosphate adenylyltransferase, EC 2.7.7.27
   ATP + D-Glucose 1-phosphate + H+ => ADP alpha-D-glucoside(2-) + Diphosphate  (cytosol)
   Genes: unknown gene and (WG5_RS20375 or WP_001572014.1)
   MetaNetX MNXR33815

34. ATPD-glucose 6-phosphotransferase, EC 2.7.1.1
   ATP + beta D-glucose => ADP + beta-D-glucose 6-phosphate + H+  (cytosol)
   Genes: WG5_RS01290 or WP_000170355.1
   MetaNetX MNXR5673

35. 3-Phospho-D-erythronate hydro-lyase
   3-Phospho-D-erythronate <=> H2O + Phosphoenol-4-deoxy-3-tetrulosonate  (cytosol)
   Genes: WP_001571695.1 or WG5_RS01850

36. Phosphofructokinase, EC 2.7.1.11
   ATP + D-Tagatose 6-phosphate => ADP + H+ + D-Tagatose 1,6-biphosphate  (cytosol)
   Genes: (unknown gene and (WG5_RS02345 or WP_000091263.1)) or WG5_RS17675 or (WG5_RS11640 or WP_000053406.1)
   MetaNetX MNXR4173

Subsystem: Glycolysis/gluconeogenesis